# Cardiolipin Biosynthesis CL(16:0/20:2(11Z,14Z)/20:4(5Z,8Z,11Z,14Z)/18:1(9Z)) (SMP0207117)

Organism: Homo sapiens
Category: Metabolic

## Description
Cardiolipin (CL) is an important component of the inner mitochondrial membrane where it constitutes about 20% of the total lipid composition. It is essential for the optimal function of numerous enzymes that are involved in mitochondrial energy metabolism (Wikipedia). Cardiolipin biosynthesis occurs mainly in the mitochondria, but there also exists an alternative synthesis route for CDP-diacylglycerol that takes place in the endoplasmic reticulum. This second route may supplement this pathway. All membrane-localized enzymes are coloured dark green in the image. First, dihydroxyacetone phosphate (or glycerone phosphate) from glycolysis is used by the cytosolic enzyme glycerol-3-phosphate dehydrogenase [NAD(+)] to synthesize sn-glycerol 3-phosphate. Second, the mitochondrial outer membrane enzyme glycerol-3-phosphate acyltransferase esterifies an acyl-group to the sn-1 position of sn-glycerol 3-phosphate to form 1-acyl-sn-glycerol 3-phosphate (lysophosphatidic acid or LPA). Third, the enzyme 1-acyl-sn-glycerol-3-phosphate acyltransferase converts LPA into phosphatidic acid (PA or 1,2-diacyl-sn-glycerol 3-phosphate) by esterifying an acyl-group to the sn-2 position of the glycerol backbone. PA is then transferred to the inner mitochondrial membrane to continue cardiolipin synthesis. Fourth, magnesium-dependent phosphatidate cytidylyltransferase catalyzes the conversion of PA into CDP-diacylglycerol. Fifth, CDP-diacylglycerol--glycerol-3-phosphate 3-phosphatidyltransferase synthesizes phosphatidylglycerophosphate (PGP). Sixth, phosphatidylglycerophosphatase and protein-tyrosine phosphatase dephosphorylates PGP to form phosphatidylglycerol (PG). Last, cardiolipin synthase catalyzes the synthesis of cardiolipin by transferring a phosphatidyl group from a second CDP-diacylglycerol to PG. It requires a divalent metal cation cofactor.

## Proteins
Glycerol-3-phosphate dehydrogenase [NAD(+)], cytoplasmic (GPD1, P21695); 1-Acyl-sn-glycerol-3-phosphate acyltransferase epsilon (AGPAT5, Q9NUQ2); Phosphatidate cytidylyltransferase 2 (CDS2, O95674); CDP-diacylglycerol--glycerol-3-phosphate 3-phosphatidyltransferase, mitochondrial (PGS1, Q32NB8); Phosphatidylglycerophosphatase and protein-tyrosine phosphatase 1 (PTPMT1, Q8WUK0); Cardiolipin synthase (CRLS1, Q9UJA2); Glycerol-3-phosphate acyltransferase

## Genes in the diagram
GPAM

## Metabolites
CDP-DG(20:4(5Z,8Z,11Z,14Z)/18:1(9Z)); Coenzyme A; Cytidine monophosphate; Cytidine triphosphate; Dihydroxyacetone phosphate; Eicosadienoyl-CoA; Glycerol 3-phosphate; Hydrogen Ion; LysoPA(16:0/0:0); NAD; NADH; PA(16:0/20:2(11Z,14Z)); PG(16:0/16:0); Phosphate; Pyrophosphate; Water

## Reactions among these elements
1. Dihydroxyacetone phosphate + NADH => Glycerol 3-phosphate + NAD; catalyst: Glycerol-3-phosphate dehydrogenase [NAD(+)], cytoplasmic (GPD1)
2. LysoPA(16:0/0:0) + Eicosadienoyl-CoA => Coenzyme A + PA(16:0/20:2(11Z,14Z)); catalyst: 1-Acyl-sn-glycerol-3-phosphate acyltransferase epsilon

## References
PMID 16678169, PMID 21173190, PMID 22409430, PMID 18238778, PMID 16460752, PMID 24549054, PMID 7772607, PMID 14702039, PMID 17974005